Cardiolipin Biosynthesis CL(18:2(9Z,12Z)/22:5(7Z,10Z,13Z,16Z,19Z)/14:0/16:0) (SMP0218662)

Organism: Homo sapiens
Category: Metabolite Pathway / Metabolic

Description:
Cardiolipin (CL) is an important component of the inner mitochondrial membrane where it constitutes about 20% of the total lipid composition. It is essential for the optimal function of numerous enzymes that are involved in mitochondrial energy metabolism (Wikipedia). Cardiolipin biosynthesis occurs mainly in the mitochondria, but there also exists an alternative synthesis route for CDP-diacylglycerol that takes place in the endoplasmic reticulum. This second route may supplement this pathway. All membrane-localized enzymes are coloured dark green in the image. First, dihydroxyacetone phosphate (or glycerone phosphate) from glycolysis is used by the cytosolic enzyme glycerol-3-phosphate dehydrogenase [NAD(+)] to synthesize sn-glycerol 3-phosphate. Second, the mitochondrial outer membrane enzyme glycerol-3-phosphate acyltransferase esterifies an acyl-group to the sn-1 position of sn-glycerol 3-phosphate to form 1-acyl-sn-glycerol 3-phosphate (lysophosphatidic acid or LPA). Third, the enzyme 1-acyl-sn-glycerol-3-phosphate acyltransferase converts LPA into phosphatidic acid (PA or 1,2-diacyl-sn-glycerol 3-phosphate) by esterifying an acyl-group to the sn-2 position of the glycerol backbone. PA is then transferred to the inner mitochondrial membrane to continue cardiolipin synthesis. Fourth, magnesium-dependent phosphatidate cytidylyltransferase catalyzes the conversion of PA into CDP-diacylglycerol. Fifth, CDP-diacylglycerol--glycerol-3-phosphate 3-phosphatidyltransferase synthesizes phosphatidylglycerophosphate (PGP). Sixth, phosphatidylglycerophosphatase and protein-tyrosine phosphatase dephosphorylates PGP to form phosphatidylglycerol (PG). Last, cardiolipin synthase catalyzes the synthesis of cardiolipin by transferring a phosphatidyl group from a second CDP-diacylglycerol to PG. It requires a divalent metal cation cofactor.

References:
PMID 16678169, PMID 21173190, PMID 22409430, PMID 16460752, PMID 24549054, PMID 7772607, PMID 14702039, PMID 17974005